A KEGG organism pathway
Organism: Campylobacter jejuni subsp. jejuni S3 (Prokaryotes > Bacteria > Campylobacterota > Campylobacter)
Projected from a reference pathway through KEGG orthologs, so not all of it need apply to this organism.

## Reactions
- di-trans,poly-cis-Undecaprenyl diphosphate => di-trans,poly-cis-Undecaprenyl phosphate. di-trans,poly-cis-Undecaprenyl diphosphate + H2O <=> di-trans,poly-cis-Undecaprenyl phosphate + Orthophosphate (R05627, EC 3.6.1.27). Catalysed by undecaprenyl-diphosphatase: CJS3_0201.
- CDP-ribitol + Und-PP-GlcNAc-ManNAc-GroP-RboP => PolyRboP-WTA. n CDP-ribitol + Und-PP-GlcNAc-ManNAc-GroP-RboP <=> n CMP + PolyRboP-WTA (R12865, EC 2.7.8.47). Catalysed by CDP-ribitol ribitolphosphotransferase / teichoic acid ribitol-phosphate polymerase: CJS3_1521.
- (GlcNAc)1 (Gro)2 (ManNAc)1 (P)2 (PP-Und)1 + CDP-ribitol => (GlcNAc)1 (Gro)2 (ManNAc)1 (Rib-ol)1 (*)1 (P)3 (PP-Und)1. n CDP-ribitol + G13172 <=> n CMP + G13173 (R12869, EC 2.7.8.14). Catalysed by CDP-ribitol ribitolphosphotransferase / teichoic acid ribitol-phosphate polymerase: CJS3_1521.

Name of this pathway: Teichoic acid biosynthesis - Campylobacter jejuni subsp. jejuni S3
KEGG pathway cjs00552
Class: Metabolism > Glycan biosynthesis and metabolism
